Reactions with no subsystem in Lactiplantibacillus plantarum (part 2 of 2)
Subsystem of Lactobacillus plantarum strain P22 (Tjmoutinho/Lactobacillus), a genome-scale metabolic model of Lactiplantibacillus plantarum. It holds 287 reactions and 247 genes.

- NADH + H+ + 12-methyl-trans-tetra-dec-2-enoyl-ACP -> NAD + 12-methyl-tetra-decanoyl-ACP in the cytosol. 12-methyl-trans-tetra-dec-2-enoyl-ACP:NAD+ oxidoreductase (A-specific) (EC 1.3.1.0), encoded by 1590_._325_._peg_._1167.
- Malonyl-acyl-carrierprotein- + 12-methyl-tetra-decanoyl-ACP -> CO2 + ACP + 14-methyl-3-oxo-hexa-decanoyl-ACP in the cytosol. 12-methyl-tetra-decanoyl-ACP:malonyl-[acyl-carrier-protein] C-acyltransferase (decarboxylating) (EC 2.3.1.0), encoded by (1590_._325_._peg_._1177 or 1590_._325_._peg_._266) and 1590_._325_._peg_._1173.
- NADPH + H+ + 14-methyl-3-oxo-hexa-decanoyl-ACP -> NADP + 14-methyl-3-hydroxy-hexa-decanoyl-ACP in the cytosol. 14-methyl-3-oxo-hexa-decanoyl-ACP:NADP+ oxidoreductase (EC 1.1.1.0), no gene assigned.
- 14-methyl-3-hydroxy-hexa-decanoyl-ACP -> H2O + 14-methyl-trans-hexa-dec-2-enoyl-ACP in the cytosol. 14-methyl-3-hydroxy-hexa-decanoyl-ACP hydro-lyase (EC 4.2.1.0), no gene assigned.
- NADH + H+ + 14-methyl-trans-hexa-dec-2-enoyl-ACP -> NAD + 14-methyl-hexa-decanoyl-ACP in the cytosol. 14-methyl-trans-hexa-dec-2-enoyl-ACP:NAD+ oxidoreductase (A-specific) (EC 1.3.1.0), encoded by 1590_._325_._peg_._1167.
- -> DNA replication in the cytosol. DNA replication, encoded by 1590_._325_._peg_._1209 and 1590_._325_._peg_._1225 and 1590_._325_._peg_._1315 and 1590_._325_._peg_._1937 and 1590_._325_._peg_._2018 and 1590_._325_._peg_._2019 and 1590_._325_._peg_._2022 and 1590_._325_._peg_._2023 and 1590_._325_._peg_._2025 and 1590_._325_._peg_._2157 and 1590_._325_._peg_._220 and 1590_._325_._peg_._226 and 1590_._325_._peg_._2677 and 1590_._325_._peg_._2684 and 1590_._325_._peg_._2685 and 1590_._325_._peg_._762 and 1590_._325_._peg_._771 and 1590_._325_._peg_._772 and 1590_._325_._peg_._779.
- ATP + Guanidinoethyl methyl phosphate <-> ADP + H+ + N'-Phosphoguanidinoethyl methyl phosphate in the cytosol. ATP:guanidinoethyyl-methyl-phosphate phosphotransferase (EC 2.7.3.7), encoded by 1590_._325_._peg_._91.
- ATP + H+ + ribose-5-phosphate <-> ADP + Ribose 1,5-bisphosphate in the cytosol. ATP:D-ribose-5-phosphate 1-phosphotransferase (EC 2.7.1.18), encoded by 1590_._325_._peg_._2101.
- 24 UDP-glucose + Isopentadecanoyllipoteichoic acid (n=24), linked, unsubstituted <-> 24 UDP + Isopentadecanoyllipoteichoic acid (n=24), linked, glucose substituted in the cytosol. isopentadecanoyl-lipoteichoic acid synthesis (n=24), linked, glucose substituted (EC 2.4.1.52), encoded by 1590_._325_._peg_._2753 or 1590_._325_._peg_._2754 or 1590_._325_._peg_._2755 or 1590_._325_._peg_._3014.
- CTP + 1,2-diisohexadecanoyl-sn-glycerol 3-phosphate <-> PPi + H+ + CDP-1,2-diisohexadecanoylglycerol in the cytosol. isohexadecanoyl-phosphatidate cytidylyltransferase (EC 2.7.7.41), encoded by 1590_._325_._peg_._895.
- CMP-N-acetylneuraminate + GT1a <-> CMP + H+ + GQ1 in the cytosol. rxn03463 (EC 2.4.99.8), encoded by 1590_._325_._peg_._1237.
- Neu5Ac + GT1b <-> H2O + GQ1 in the cytosol. Acylneuraminyl hydrolase (EC 3.2.1.18), encoded by 1590_._325_._peg_._1963.
- H2O + LACT <-> D-Glucose + Galactose in the cytosol. Lactose galactohydrolase (EC 3.2.1.108, 3.2.1.23), encoded by 1590_._325_._peg_._649 or 1590_._325_._peg_._636 or 1590_._325_._peg_._650 or 1590_._325_._peg_._636.
- H2O + Maltopentaose <-> D-Glucose + Maltotetraose in the cytosol. Maltodextrin glucosidase (maltopentaose), encoded by 1590_._325_._peg_._1546 or 1590_._325_._peg_._1549 or 1590_._325_._peg_._1563.
- H2O + Maltohexaose <-> D-Glucose + Maltopentaose in the cytosol. Maltodextrin glucosidase (maltohexaose), encoded by 1590_._325_._peg_._1546 or 1590_._325_._peg_._1549 or 1590_._325_._peg_._1563.
- H2O + Maltotetraose <-> D-Glucose + Amylotriose in the cytosol. Maltodextrin glucosidase (maltotetraose), encoded by 1590_._325_._peg_._1546 or 1590_._325_._peg_._1549 or 1590_._325_._peg_._1563.
- D-Glucose <-> D-Fructose in the cytosol. D-glucose aldose-ketose-isomerase (EC 5.3.1.5), encoded by 1590_._325_._peg_._2071.
- ATP + D-Fructose <-> ADP + H+ + D-fructose-6-phosphate in the cytosol. ATP:D-fructose 6-phosphotransferase (EC 2.7.1.1, 2.7.1.4), encoded by 1590_._325_._peg_._1553 or 1590_._325_._peg_._1970 or 1590_._325_._peg_._471.
- ITP + D-fructose-6-phosphate <-> H+ + IDP + D-fructose-1,6-bisphosphate in the cytosol. ITP:D-fructose-6-phosphate 1-phosphotransferase (EC 2.7.1.11), encoded by 1590_._325_._peg_._2368 or 1590_._325_._peg_._2771.
- UTP + D-fructose-6-phosphate <-> UDP + H+ + D-fructose-1,6-bisphosphate in the cytosol. UTP:D-fructose-6-phosphate 1-phosphotransferase (EC 2.7.1.11), encoded by 1590_._325_._peg_._2368 or 1590_._325_._peg_._2771.
- ADP + D-fructose-6-phosphate <-> AMP + 2 H+ + D-fructose-1,6-bisphosphate in the cytosol. ADP:D-fructose-6-phosphate 1-phosphotransferase (EC 2.7.1.146), encoded by 1590_._325_._peg_._1992 or 1590_._325_._peg_._2525.
- CTP + D-fructose-6-phosphate <-> H+ + CDP + D-fructose-1,6-bisphosphate in the cytosol. CTP:D-fructose-6-phosphate 1-phosphotransferase (EC 2.7.1.11), encoded by 1590_._325_._peg_._2368 or 1590_._325_._peg_._2771.
- NAD + D-mannitol-1-phosphate <-> NADH + H+ + D-fructose-6-phosphate in the cytosol. D-Mannitol-1-phosphate:NAD+ 5-oxidoreductase (EC 1.1.1.17), encoded by 1590_._325_._peg_._1511 or 1590_._325_._peg_._1511.
- D-mannose-6-phosphate <-> D-fructose-6-phosphate in the cytosol. D-mannose-6-phosphate aldose-ketose-isomerase (EC 5.3.1.8), encoded by 1590_._325_._peg_._2098.
- D-glucose-6-phosphate <-> D-fructose-6-phosphate in the cytosol. D-glucose-6-phosphate aldose-ketose-isomerase (EC 5.3.1.9), encoded by 1590_._325_._peg_._2071.
- H2O + Maltoheptaose <-> D-Glucose + Maltohexaose in the cytosol. Maltodextrin glucosidase (maltoheptaose), encoded by 1590_._325_._peg_._1546 or 1590_._325_._peg_._1549 or 1590_._325_._peg_._1563.
- H2O + alpha-Methyl-D-glucoside <-> D-Glucose + Methanol in the cytosol. beta-glucosidase (methyl-alpha-D-glucoside) (EC 3.2.1.21), encoded by 1590_._325_._peg_._1963.
- H2O + beta-Methylglucoside <-> D-Glucose + Methanol in the cytosol. beta-glucosidase (EC 3.2.1.21), encoded by 1590_._325_._peg_._1963.
- H2O + GA1 <-> Galactose + GA2 in the cytosol. Gal-beta1->3GalNAc-beta1->4Gal-beta1->4Glc-beta1->1'Cer galactohydrolase (EC 3.2.1.23), encoded by 1590_._325_._peg_._636.
- H2O + GM2 <-> Neu5Ac + GA2 in the cytosol. rxn06752 (EC 3.2.1.18), encoded by 1590_._325_._peg_._1963.
- Neu5Ac + LacCer <-> H2O + GM3 in the cytosol. rxn06394 (EC 3.2.1.18), encoded by 1590_._325_._peg_._1963.
- H2O + GT1b <-> Neu5Ac + GD1b in the cytosol. rxn03467 (EC 3.2.1.18), encoded by 1590_._325_._peg_._1963.
- Neu5Ac + GM1 <-> H2O + GD1a in the cytosol. rxn06760 (EC 3.2.1.18), encoded by 1590_._325_._peg_._1963.
- CMP-N-acetylneuraminate + GD1a <-> CMP + H+ + GT1b in the cytosol. rxn03185 (EC 2.4.99.8), encoded by 1590_._325_._peg_._1237.
- CMP-N-acetylneuraminate + GM1 <-> CMP + H+ + GD1b in the cytosol. rxn06759 (EC 2.4.99.8), encoded by 1590_._325_._peg_._1237.
- ATP + Nucleoside phosphate <-> ADP + NDP in the cytosol. ATP:nucleoside-phosphate phosphotransferase (EC 2.7.4.4), encoded by 1590_._325_._peg_._1228.
- 24 ATP + 24 D-Alanine + Myristoyllipoteichoic acid (n=24), linked, unsubstituted -> 24 PPi + 24 AMP + 50 H+ + Myristoyllipoteichoic acid (n=24), linked, D-alanine substituted in the cytosol. myristoyl-lipoteichoic acid synthesis (n=24), unlinked, D-alanine substituted, encoded by 1590_._325_._peg_._865.
- L-Serine + Homocysteine <-> H2O + Cystathionine in the cytosol. L-Serine hydro-lyase (adding homocysteine) (EC 4.2.1.22), encoded by 1590_._325_._peg_._2439 or 1590_._325_._peg_._2439.
- CTP + 1,2-ditetradec-7-enoyl-sn-glycerol 3-phosphate <-> PPi + H+ + CDP-1,2-ditetradec-7-enoylglycerol in the cytosol. CDP-diacylglycerol synthetase (n-C14:1) (EC 2.7.7.41), encoded by 1590_._325_._peg_._895.
- NADH + H+ + Menaquinone 8 -> NAD + Menaquinol 8 in the cytosol. NADH dehydrogenase (menaquinone-8 & 0 protons) (EC 1.6.5.3), encoded by 1590_._325_._peg_._2488.
- NADH + H+ + 2-Demethylmenaquinone 8 <-> NAD + 2-Demethylmenaquinol 8 in the cytosol. quinone reductase (EC 1.6.5.2, 1.6.5.3), encoded by 1590_._325_._peg_._2488.
- NAD + (R)-Mandelate <-> NADH + H+ + Benzoylformate in the cytosol. rxn02687 (EC 1.1.1.379, 1.2.1.-), encoded by 1590_._325_._peg_._2929.
- ATP + Volemulose <-> ADP + Sedoheptulose 1-phosphate in the cytosol. ATP:sedoheptulose 1-phosphotransferase (EC 2.7.1.3), encoded by 1590_._325_._peg_._35.
- NADH + 2 H+ + Riboflavin <-> NAD + Reduced riboflavin in the cytosol. reduced-riboflavin:NAD+ oxidoreductase (EC 1.5.1.30, 1.5.1.41), encoded by 1590_._325_._peg_._1240.
- H+ + ALCTT -> CO2 + ACTN in the cytosol. 2-Acetolactate carboxy-lyase (EC 4.1.1.5), encoded by 1590_._325_._peg_._875.
- NAD + TTP <-> NADP + H+ + dTDP in the cytosol. NAD kinase (dTTP) (EC 2.7.1.23), encoded by 1590_._325_._peg_._2238.
- H2O + gly-pro-L -> Glycine + L-Proline in the cytosol. methionyl aminopeptidase, encoded by 1590_._325_._peg_._2440 or 1590_._325_._peg_._1244.
- CTP + 1,2-diisotetradecanoyl-sn-glycerol 3-phosphate <-> PPi + H+ + CDP-1,2-diisotetradecanoylglycerol in the cytosol. isotetradecanoyl-phosphatidate cytidylyltransferase (EC 2.7.7.41), encoded by 1590_._325_._peg_._895.
- L-Lactate + Ubiquinone-8 -> Pyruvate + Ubiquinol-8 in the cytosol. lactate oxidation (EC 1.1.2.3), encoded by 1590_._325_._peg_._1347 or 1590_._325_._peg_._1498 or 1590_._325_._peg_._2128 or 1590_._325_._peg_._2720 or 1590_._325_._peg_._2991.
- TPP + ALCTT <-> Pyruvate + 2-Hydroxyethyl-ThPP in the cytosol. 2-Acetolactate pyruvate-lyase (carboxylating) (EC 2.2.1.6), encoded by 1590_._325_._peg_._2373.
- H2O + H+ + Biuret <-> CO2 + NH3 + Urea in the cytosol. Biuret amidohydrolase (EC 3.5.1.84), encoded by 1590_._325_._peg_._1737 or 1590_._325_._peg_._2179.
- D-Ribose <-> D-Ribulose in the cytosol. D-ribose aldose-ketose-isomerase (EC 5.3.1.20), encoded by 1590_._325_._peg_._1190.
- 24 ATP + 24 D-Alanine + Isopentadecanoyllipoteichoic acid (n=24), linked, unsubstituted -> 24 PPi + 24 AMP + 48 H+ + Isopentadecanoyllipoteichoic acid (n=24), linked, D-alanine substituted in the cytosol. isopentadecanoyl-lipoteichoic acid synthesis (n=24), unlinked, D-alanine substituted, encoded by 1590_._325_._peg_._865.
- NADH + H+ + 14-methyl-trans-pentadec-2-enoyl-ACP -> NAD + 14-methyl-pentadecanoyl-ACP in the cytosol. 14-methyl-trans-pentadec-2-enoyl-ACP:NAD+ oxidoreductase (A-specific) (EC 1.3.1.0), encoded by 1590_._325_._peg_._1167.
- ATP + NH3 + Undecaprenyl-diphospho-N-acetylmuramoyl-(N-acetylglucosamine)-L-alanyl-D-glutamyl-L-lysyl-D-alanyl-D-alanine -> ADP + Phosphate + H+ + Undecaprenyl-diphospho-N-acetylmuramoyl-(N-acetylglucosamine)-L-alanyl-D-glutaminyl-L-lysyl-D-alanyl-D-alanine in the cytosol. Undecaprenyl-diphospho-N-acetylmuramoyl-(N-acetylglucosamine)- (EC 6.3.1.2), encoded by 1590_._325_._peg_._1256.
- NADH + H+ + 10-methyl-trans-undec-2-enoyl-ACP -> NAD + 10-methyl-undecanoyl-ACP in the cytosol. 10-methyl-trans-undec-2-enoyl-ACP:NAD+ oxidoreductase (A-specific) (EC 1.3.1.0), encoded by 1590_._325_._peg_._1167.
- Malonyl-acyl-carrierprotein- + 10-methyl-undecanoyl-ACP -> CO2 + ACP + 12-methyl-3-oxo-tridecanoyl-ACP in the cytosol. 10-methyl-undecanoyl-ACP:malonyl-[acyl-carrier-protein] C-acyltransferase (decarboxylating) (EC 2.3.1.0), encoded by (1590_._325_._peg_._1177 or 1590_._325_._peg_._266) and 1590_._325_._peg_._1173.
- NADH + H+ + 6-methyl-trans-hept-2-enoyl-ACP -> NAD + 6-methyl-heptanoyl-ACP in the cytosol. 6-methyl-trans-hept-2-enoyl-ACP:NAD+ oxidoreductase (A-specific) (EC 1.3.1.0), encoded by 1590_._325_._peg_._1167.
- Malonyl-acyl-carrierprotein- + 6-methyl-heptanoyl-ACP -> CO2 + ACP + 8-methyl-3-oxo-nonanoyl-ACP in the cytosol. 6-methyl-heptanoyl-ACP:malonyl-[acyl-carrier-protein] C-acyltransferase (decarboxylating) (EC 2.3.1.0), encoded by (1590_._325_._peg_._1177 or 1590_._325_._peg_._266) and 1590_._325_._peg_._1173.
- H+ + dATP + GMP <-> GDP + dADP in the cytosol. guanylate kinase (GMP:dATP), encoded by 1590_._325_._peg_._1228.
- NAD + 5beta-Cholestane-3alpha,7alpha,26-triol <-> NADH + H+ + 3alpha,7alpha-Dihydroxy-5beta-cholestan-26-al in the cytosol. rxn03282 (EC 1.1.1.1), encoded by 1590_._325_._peg_._1182 or 1590_._325_._peg_._1796 or 1590_._325_._peg_._1994 or 1590_._325_._peg_._2505 or 1590_._325_._peg_._316.
- H2O + Brachiose -> 2 D-Glucose in the cytosol. Isomaltose 6-alpha-D-glucanohydrolase (EC 3.2.1.10), encoded by 1590_._325_._peg_._1546 or 1590_._325_._peg_._1549 or 1590_._325_._peg_._1563.
- -> RNA transcription in the cytosol. RNA transcription, encoded by 1590_._325_._peg_._1210 and 1590_._325_._peg_._1678 and 1590_._325_._peg_._1679 and 1590_._325_._peg_._2016 and 1590_._325_._peg_._2331 and 1590_._325_._peg_._2361 and 1590_._325_._peg_._2362 and 1590_._325_._peg_._834 and 1590_._325_._peg_._888.
- 2 PPi + 2 H+ + Dehydrosqualene -> 2 Farnesyldiphosphate in the cytosol. farnesyl-diphosphate:farnesyl-diphosphate farnesyltransferase (4,4'-diapophytoene forming) (EC 2.5.1.96), encoded by 1590_._325_._peg_._498.
- H2O + N-Methylhexanamide <-> Methanamine + Hexanoate in the cytosol. N-Methylhexanamide amidohydrolase (EC 3.5.1.39), encoded by 1590_._325_._peg_._2568.
- CTP + 1,2-didodecanoyl-sn-glycerol 3-phosphate <-> PPi + H+ + CDP-1,2-didodecanoylglycerol in the cytosol. CDP-diacylglycerol synthetase (n-C12:0) (EC 2.7.7.41), encoded by 1590_._325_._peg_._895.
- alpha-D-Hexose 1-phosphate <-> alpha-D-Hexose 6-phosphate in the cytosol. alpha-D-Hexose 1-phosphate 1,6-phosphomutase (EC 5.4.2.2), encoded by 1590_._325_._peg_._1657 or 1590_._325_._peg_._2043.
- H2O + NAD + Aminoacetaldehyde -> NADH + Glycine + 2 H+ in the cytosol. aldehyde dehydrogenase (aminoacetaldehyde, NAD), encoded by 1590_._325_._peg_._1671.
- Acetyl-CoA + Maltose -> CoA + Acetyl-maltose in the cytosol. Acetyl-CoA:maltose O-acetyltransferase (EC 2.3.1.79), encoded by 1590_._325_._peg_._705.
- 24 ATP + 24 D-Alanine + Isotetradecanoyllipoteichoic acid (n=24), linked, unsubstituted -> 24 PPi + 24 AMP + 48 H+ + Isotetradecanoyllipoteichoic acid (n=24), linked, D-alanine substituted in the cytosol. isotetradecanoyl-lipoteichoic acid synthesis (n=24), unlinked, D-alanine substituted, encoded by 1590_._325_._peg_._865.
- H2O + Ala-Leu -> L-Alanine + L-Leucine in the cytosol. aminopeptidase (EC 3.4.13.18), encoded by 1590_._325_._peg_._2440 or 1590_._325_._peg_._1244.
- NAD + Secondary alcohol <-> NADH + H+ + Ketone in the cytosol. Secondary_alcohol:NAD+ oxidoreductase (EC 1.1.1.1), encoded by 1590_._325_._peg_._1182 or 1590_._325_._peg_._1796 or 1590_._325_._peg_._1994 or 1590_._325_._peg_._2505 or 1590_._325_._peg_._316.
- 24 UDP-glucose + Myristoyllipoteichoic acid (n=24), linked, unsubstituted <-> 24 UDP + Myristoyllipoteichoic acid (n=24), linked, glucose substituted in the cytosol. myristoyl-lipoteichoic acid synthesis (n=24), linked, glucose substituted (EC 2.4.1.52), encoded by 1590_._325_._peg_._2753 or 1590_._325_._peg_._2754 or 1590_._325_._peg_._2755 or 1590_._325_._peg_._3014.
- -> Protein biosynthesis in the cytosol. Protein biosynthesis, encoded by (1590_._325_._peg_._1267 or 1590_._325_._peg_._243) and (1590_._325_._peg_._1384 or 1590_._325_._peg_._2367) and (1590_._325_._peg_._2232 or 1590_._325_._peg_._2970) and (1590_._325_._peg_._2414 or 1590_._325_._peg_._2641) and 1590_._325_._peg_._1201 and 1590_._325_._peg_._1205 and 1590_._325_._peg_._1216 and 1590_._325_._peg_._1224 and 1590_._325_._peg_._1245 and 1590_._325_._peg_._1247 and 1590_._325_._peg_._1277 and 1590_._325_._peg_._1278 and 1590_._325_._peg_._1311 and 1590_._325_._peg_._1312 and 1590_._325_._peg_._1314 and 1590_._325_._peg_._1335 and 1590_._325_._peg_._1340 and 1590_._325_._peg_._1376 and 1590_._325_._peg_._1412 and 1590_._325_._peg_._1431 and 1590_._325_._peg_._1850 and 1590_._325_._peg_._1932 and 1590_._325_._peg_._1933 and 1590_._325_._peg_._1934 and 1590_._325_._peg_._2017 and 1590_._325_._peg_._2024 and 1590_._325_._peg_._2026 and 1590_._325_._peg_._2028 and 1590_._325_._peg_._2149 and 1590_._325_._peg_._2155 and 1590_._325_._peg_._2156 and 1590_._325_._peg_._2209 and 1590_._325_._peg_._2264 and 1590_._325_._peg_._2330 and 1590_._325_._peg_._2332 and 1590_._325_._peg_._2333 and 1590_._325_._peg_._2337 and 1590_._325_._peg_._2338 and 1590_._325_._peg_._2339 and 1590_._325_._peg_._2340 and 1590_._325_._peg_._2341 and 1590_._325_._peg_._2342 and 1590_._325_._peg_._2343 and 1590_._325_._peg_._2344 and 1590_._325_._peg_._2345 and 1590_._325_._peg_._2346 and 1590_._325_._peg_._2347 and 1590_._325_._peg_._2348 and 1590_._325_._peg_._2349 and 1590_._325_._peg_._2350 and 1590_._325_._peg_._2351 and 1590_._325_._peg_._2352 and 1590_._325_._peg_._2353 and 1590_._325_._peg_._2354 and 1590_._325_._peg_._2355 and 1590_._325_._peg_._2356 and 1590_._325_._peg_._2358 and 1590_._325_._peg_._2359 and 1590_._325_._peg_._237 and 1590_._325_._peg_._238 and 1590_._325_._peg_._248 and 1590_._325_._peg_._249 and 1590_._325_._peg_._2549 and 1590_._325_._peg_._2585 and 1590_._325_._peg_._2738 and 1590_._325_._peg_._2739 and 1590_._325_._peg_._2759 and 1590_._325_._peg_._836 and 1590_._325_._peg_._837 and 1590_._325_._peg_._844 and 1590_._325_._peg_._851 and 1590_._325_._peg_._852 and 1590_._325_._peg_._900.
- H2O + NAD + Glyoxalate <-> NADH + 2 H+ + Oxalate in the cytosol. aldehyde dehydrogenase (glyoxylate, NAD), encoded by 1590_._325_._peg_._1671.
- CTP + 1,2-dihexadec-9-enoyl-sn-glycerol 3-phosphate <-> PPi + H+ + CDP-1,2-dihexadec-9-enoylglycerol in the cytosol. CDP-diacylglycerol synthetase (n-C16:1) (EC 2.7.7.41), encoded by 1590_._325_._peg_._895.
- CTP + 1,2-dianteisopentadecanoyl-sn-glycerol 3-phosphate <-> PPi + H+ + CDP-1,2-dianteisopentadecanoylglycerol in the cytosol. anteisopentadecanoyl-phosphatidate cytidylyltransferase (EC 2.7.7.41), encoded by 1590_._325_._peg_._895.
- 24 ATP + 24 D-Alanine + Palmitoyllipoteichoic acid (n=24), linked, unsubstituted -> 24 PPi + 24 AMP + 48 H+ + Palmitoyllipoteichoic acid (n=24), linked, D-alanine substituted in the cytosol. palmitoyl-lipoteichoic acid synthesis (n=24), unlinked, D-alanine substituted, encoded by 1590_._325_._peg_._865.
- 24 ATP + 24 D-Alanine + Isohexadecanoyllipoteichoic acid (n=24), linked, unsubstituted -> 24 PPi + 24 AMP + 48 H+ + Isohexadecanoyllipoteichoic acid (n=24), linked, D-alanine substituted in the cytosol. isohexadecanoyl-lipoteichoic acid synthesis (n=24), unlinked, D-alanine substituted, encoded by 1590_._325_._peg_._865.
- 5 H2O + Dextrin -> 6 D-Glucose in the cytosol. Maltodextrin glucosidase (dextrin), encoded by 1590_._325_._peg_._1546 or 1590_._325_._peg_._1549 or 1590_._325_._peg_._1563.
- 24 UDP-glucose + Anteisopentadecanoyllipoteichoic acid (n=24), linked, unsubstituted <-> 24 UDP + Anteisopentadecanoyllipoteichoic acid (n=24), linked, glucose substituted in the cytosol. anteisopentadecanoyl-lipoteichoic acid synthesis (n=24), linked, glucose substituted (EC 2.4.1.52), encoded by 1590_._325_._peg_._2753 or 1590_._325_._peg_._2754 or 1590_._325_._peg_._2755 or 1590_._325_._peg_._3014.
- UDP-glucosamine <-> UDP-galactosamine in the cytosol. UDPglucosamine 4-epimerase (EC 5.1.3.16), encoded by 1590_._325_._peg_._1889 or 1590_._325_._peg_._216 or 1590_._325_._peg_._647 or 1590_._325_._peg_._946.
- H2O + Arbutin-6P <-> D-glucose-6-phosphate + Quinol in the cytosol. Arbutin 6-phosphate glucohydrolase (EC 3.2.1.86), encoded by 1590_._325_._peg_._1425 or 1590_._325_._peg_._2273 or 1590_._325_._peg_._281 or 1590_._325_._peg_._386 or 1590_._325_._peg_._676 or 1590_._325_._peg_._679 or 1590_._325_._peg_._680 or 1590_._325_._peg_._988 or 1590_._325_._peg_._989.
- Phosphate + Trehalose 6-phosphate <-> D-glucose-6-phosphate + beta-D-Glucose 1-phosphate in the cytosol. trehalose 6-phosphate:phosphate b-D-glucosyltransferase (EC 2.4.1.216), encoded by 1590_._325_._peg_._2044.
- H2O + Salicin-6P -> D-glucose-6-phosphate + Saligenin in the cytosol. 6-phospho-beta-glucosidase, encoded by 1590_._325_._peg_._1425 or 1590_._325_._peg_._2273 or 1590_._325_._peg_._281 or 1590_._325_._peg_._386 or 1590_._325_._peg_._676 or 1590_._325_._peg_._679 or 1590_._325_._peg_._680 or 1590_._325_._peg_._988 or 1590_._325_._peg_._989.
- Citrate <-> Acetate + Oxaloacetate in the cytosol. citrate oxaloacetate-lyase (forming acetate from the pro-S carboxymethyl group of citrate) (EC 4.1.3.6), encoded by 1590_._325_._peg_._2714 or 1590_._325_._peg_._2713 or 1590_._325_._peg_._2715.
- ATP + Phycite <-> ADP + D-Erythritol 4-phosphate in the cytosol. ATP:erythritol 4-phosphotransferase (EC 2.7.1.27), encoded by 1590_._325_._peg_._1481 or 1590_._325_._peg_._98.
- hexadecanoyl-acp + Malonyl-acyl-carrierprotein- -> CO2 + ACP + 3-Oxooctodecanoyl-ACP in the cytosol. 3-Oxooctodecanoyl-ACP:malonyl-[acyl-carrier-protein] C-acyltransferase (decarboxylating) (EC 2.3.1.0), encoded by (1590_._325_._peg_._1177 or 1590_._325_._peg_._266) and 1590_._325_._peg_._1173.
- H2O + 5-Hydroxyisourate -> CO2 + H+ + (R)-Allantoin in the cytosol. rxn04132, no gene assigned.
- L-Lactate + Menaquinone 8 -> Pyruvate + Menaquinol 8 in the cytosol. L-Lactate dehydrogenase (menaquinone) (EC 1.1.2.3), encoded by 1590_._325_._peg_._1347 or 1590_._325_._peg_._1498 or 1590_._325_._peg_._2128 or 1590_._325_._peg_._2720 or 1590_._325_._peg_._2991.
- 24 ATP + 24 D-Alanine + Anteisopentadecanoyllipoteichoic acid (n=24), linked, unsubstituted -> 24 PPi + 24 AMP + 47 H+ + Anteisopentadecanoyllipoteichoic acid (n=24), linked, D-alanine substituted in the cytosol. anteisopentadecanoyl-lipoteichoic acid synthesis (n=24), unlinked, D-alanine substituted, encoded by 1590_._325_._peg_._865.
- H2O + Se-Adenosylselenohomocysteine <-> Adenosine + Selenohomocysteine in the cytosol. Se-Adenosylselenohomocysteine hydrolase (EC 3.3.1.1), encoded by 1590_._325_._peg_._1187.
- L-Serine + Selenohomocysteine <-> H2O + Selenocystathionine in the cytosol. L-Serine hydro-lyase (adding homocysteine) (EC 4.2.1.22), encoded by 1590_._325_._peg_._2439.
- ATP + Protein histidine <-> ADP + H+ + Protein N-pros-phosphohistidine in the cytosol. ATP:protein-L-histidine N(pi)-phosphotransferase (EC 2.7.13.1), encoded by 1590_._325_._peg_._1530 or 1590_._325_._peg_._2485 or 1590_._325_._peg_._2517.
- 24 UDP-glucose + Isotetradecanoyllipoteichoic acid (n=24), linked, unsubstituted <-> 24 UDP + Isotetradecanoyllipoteichoic acid (n=24), linked, glucose substituted in the cytosol. isotetradecanoyl-lipoteichoic acid synthesis (n=24), linked, glucose substituted (EC 2.4.1.52), encoded by 1590_._325_._peg_._2753 or 1590_._325_._peg_._2754 or 1590_._325_._peg_._2755 or 1590_._325_._peg_._3014.
- CTP + 1,2-dioctadec-11-enoyl-sn-glycerol 3-phosphate <-> PPi + H+ + CDP-1,2-dioctadec-11-enoylglycerol in the cytosol. CDP-diacylglycerol synthetase (n-C18:1) (EC 2.7.7.41), encoded by 1590_._325_._peg_._895.
- CMP-N-acetylneuraminate + GM2 <-> CMP + H+ + GD2 in the cytosol. rxn06750 (EC 2.4.99.8), encoded by 1590_._325_._peg_._1237.
- CTP + 1,2-dihexadecanoyl-sn-glycerol 3-phosphate <-> PPi + H+ + CDP-1,2-dihexadecanoylglycerol in the cytosol. CDP-diacylglycerol synthetase (n-C16:0) (EC 2.7.7.41), encoded by 1590_._325_._peg_._895.
- Isopentenyldiphosphate + pendp -> PPi + H+ + all-trans-Hexaprenyl diphosphate in the cytosol. PPTT (EC 2.5.1.-, 2.5.1.33), encoded by (1590_._325_._peg_._1944 or 1590_._325_._peg_._2750) or 1590_._325_._peg_._2749.
- Isopentenyldiphosphate + all-trans-Hexaprenyl diphosphate -> PPi + H+ + all-trans-Heptaprenyl diphosphate in the cytosol. trans-hexaprenyltranstransferase (EC 2.5.1.-, 2.5.1.30), encoded by (1590_._325_._peg_._1944 or 1590_._325_._peg_._2750) and 1590_._325_._peg_._2749.
- Isopentenyldiphosphate + all-trans-Heptaprenyl diphosphate -> PPi + H+ + Farnesylfarnesylgeraniol in the cytosol. rxn12008 (EC 2.5.1.-), no gene assigned.
- NADH + H+ + 4-methyl-trans-pent-2-enoyl-ACP -> NAD + 4-methyl-pentanoyl-ACP in the cytosol. 4-methyl-trans-pent-2-enoyl-ACP:NAD+ oxidoreductase (A-specific) (EC 1.3.1.0), encoded by 1590_._325_._peg_._1167.
- Malonyl-acyl-carrierprotein- + 4-methyl-pentanoyl-ACP -> CO2 + ACP + 6-methyl-3-oxo-heptanoyl-ACP in the cytosol. 4-methyl-pentanoyl-ACP:malonyl-[acyl-carrier-protein] C-acyltransferase (decarboxylating) (EC 2.3.1.0), encoded by (1590_._325_._peg_._1177 or 1590_._325_._peg_._266) and 1590_._325_._peg_._1173.
- NADH + H+ + 12-methyl-trans-tridec-2-enoyl-ACP -> NAD + 12-methyl-tridecanoyl-ACP in the cytosol. 12-methyl-trans-tridec-2-enoyl-ACP:NAD+ oxidoreductase (A-specific) (EC 1.3.1.0), encoded by 1590_._325_._peg_._1167.
- Malonyl-acyl-carrierprotein- + 12-methyl-tridecanoyl-ACP -> CO2 + ACP + 14-methyl-3-oxo-pentadecanoyl-ACP in the cytosol. 12-methyl-tridecanoyl-ACP:malonyl-[acyl-carrier-protein] C-acyltransferase (decarboxylating) (EC 2.3.1.0), encoded by (1590_._325_._peg_._1177 or 1590_._325_._peg_._266) and 1590_._325_._peg_._1173.
- Protein serine <-> [Protein]-D-serine in the cytosol. [Protein]-L-serine epimerase (EC 5.1.1.16), encoded by 1590_._325_._peg_._2541.
- ADP + ribose-5-phosphate <-> Phosphate + ADPribose in the cytosol. ADP:D-ribose-5-phosphate adenylyltransferase (EC 2.7.7.35), encoded by 1590_._325_._peg_._1896 or 1590_._325_._peg_._2993.
- CMP-N-acetylneuraminate + alpha-N-Acetylneuraminyl-2,3-beta-D-galactosyl-R <-> CMP + H+ + alpha-N-Acetylneuraminyl-2,8-alpha-N-acetylneuraminyl-2,3-beta-D- galactosyl-R in the cytosol. CMP-N-acetylneuraminate:alpha-N-acetylneuraminyl-2,3-beta-D-galactoside alpha-2,8-N-acetylneuraminyltransferase (EC 2.4.99.8), encoded by 1590_._325_._peg_._1237.
- 24 UDP-glucose + Isohexadecanoyllipoteichoic acid (n=24), linked, unsubstituted <-> 24 UDP + Isohexadecanoyllipoteichoic acid (n=24), linked, glucose substituted in the cytosol. isohexadecanoyl-lipoteichoic acid synthesis (n=24), linked, glucose substituted (EC 2.4.1.52), encoded by 1590_._325_._peg_._2753 or 1590_._325_._peg_._2754 or 1590_._325_._peg_._2755 or 1590_._325_._peg_._3014.
- 3-Lysolecithin <-> 2-Lysolecithin in the cytosol. Lysolecithin 2,3-acylmutase (EC 5.4.1.1), encoded by 1590_._325_._peg_._112.
- ADP + beta-L-Aldose 1-phosphate <-> Phosphate + H+ + ADP-aldose in the cytosol. ADP:alpha-D-aldose-1-phosphate adenylyltransferase (EC 2.7.7.36), encoded by 1590_._325_._peg_._2255.
- CTP + 1,2-diisopentadecanoyl-sn-glycerol 3-phosphate <-> PPi + H+ + CDP-1,2-diisopentadecanoylglycerol in the cytosol. isopentadecanoyl-phosphatidate cytidylyltransferase (EC 2.7.7.41), encoded by 1590_._325_._peg_._895.
- NAD + Dihydrolipoamide <-> NADH + H+ + Lipoamide in the cytosol. Dihydrolipoamide:NAD+ oxidoreductase (EC 1.8.1.4), encoded by 1590_._325_._peg_._2175.
- H2O + cellobiose 6-phoshate -> D-Glucose + D-glucose-6-phosphate in the cytosol. 6-phospho-beta-D-glucosyl-(1->4)-D-glucose 6-phosphoglucohydrolase (EC 3.2.1.86), encoded by (1590_._325_._peg_._1425 or 1590_._325_._peg_._2273 or 1590_._325_._peg_._281 or 1590_._325_._peg_._386 or 1590_._325_._peg_._676 or 1590_._325_._peg_._679 or 1590_._325_._peg_._680 or 1590_._325_._peg_._988 or 1590_._325_._peg_._989) or (1590_._325_._peg_._1425 or 1590_._325_._peg_._2273 or 1590_._325_._peg_._281 or 1590_._325_._peg_._386 or 1590_._325_._peg_._676 or 1590_._325_._peg_._679 or 1590_._325_._peg_._680 or 1590_._325_._peg_._988 or 1590_._325_._peg_._989).
- NADH + H+ + 8-methyl-trans-non-2-enoyl-ACP -> NAD + 8-methyl-nonanoyl-ACP in the cytosol. 8-methyl-trans-non-2-enoyl-ACP:NAD+ oxidoreductase (A-specific) (EC 1.3.1.0), encoded by 1590_._325_._peg_._1167.
- Malonyl-acyl-carrierprotein- + 8-methyl-nonanoyl-ACP -> CO2 + ACP + 10-methyl-3-oxo-undecanoyl-ACP in the cytosol. 8-methyl-nonanoyl-ACP:malonyl-[acyl-carrier-protein] C-acyltransferase (decarboxylating) (EC 2.3.1.0), encoded by (1590_._325_._peg_._1177 or 1590_._325_._peg_._266) and 1590_._325_._peg_._1173.
- ATP + NH3 + Undecaprenyl-diphospho-N-acetylmuramoyl--N-acetylglucosamine-L-ala-D-glu-meso-2-6-diaminopimeloyl-D-ala-D-ala -> ADP + Phosphate + H+ + Undecaprenyl-diphospho-N-acetylmuramoyl-(N-acetylglucosamine)-L-alanyl-D-glutaminyl-meso-2,6-diaminopimeloyl-D-alanyl-D-alanine in the cytosol. Undecaprenyl-diphospho-N-acetylmuramoyl-(N-acetylglucosamine)- (EC 6.3.1.2), encoded by 1590_._325_._peg_._1256.
- AMP + Triphosphate <-> ADP + PPi in the cytosol. adenylate kinase (Inorganic triphosphate), encoded by 1590_._325_._peg_._2335.
- H2O + 5-Hydroxyisourate -> CO2 + H+ + Allantoin in the cytosol. rxn04133, no gene assigned.
- H2O + Acetamide -> NH3 + Acetate in the cytosol. Acetamide amidohydrolase (EC 3.5.1.4), encoded by 1590_._325_._peg_._1432.
- H2O2 + trdrd -> 2 H2O + trdox in the cytosol. hydrogen peroxide reductase (thioredoxin) (EC 1.11.1.-), encoded by Thioredoxin or Thioredoxin or Thioredoxin.
- NADH + H+ + trans-Octodec-2-enoyl-ACP -> NAD + Octodecanoyl-ACP in the cytosol. trans-Octodec-2-enoyl-ACP:NAD+ oxidoreductase (A-specific) (EC 1.3.1.0), encoded by 1590_._325_._peg_._1167.
- CTP + 1,2-ditetradecanoyl-sn-glycerol 3-phosphate <-> PPi + H+ + CDP-1,2-ditetradecanoylglycerol in the cytosol. CDP-diacylglycerol synthetase (n-C14:0) (EC 2.7.7.41), encoded by 1590_._325_._peg_._895.
- 2-Dehydropantoate <-> Formaldehyde + 3-Methyl-2-oxobutanoate in the cytosol. 2-dehydropantoate formaldehyde-lyase (3-methyl-2-oxobutanoate-forming) (EC 2.1.2.11, 4.1.2.12), encoded by 1590_._325_._peg_._1041.
- NAD + Formaldehyde + Mycothiol <-> NADH + H+ + S-Formylmycothiol in the cytosol. formaldehyde:NAD+ oxidoreductase (mycothiol-formylating) (EC 1.2.1.-, 1.2.1.66), encoded by 1590_._325_._peg_._2929.
- H2O + Aryl dialkyl phosphate <-> H+ + Phenol + Dialkyl phosphate in the cytosol. rxn11584 (EC 3.1.8.1), encoded by 1590_._325_._peg_._214.
- O2 + 2 2-Octaprenylphenol -> 2 2-Octaprenyl-6-hydroxyphenol in the cytosol. 2-octaprenylphenol hydroxylase, no gene assigned.
- H+ + Glycerophosphoethanolamine + ocdca -> H2O + 2-Acyl-sn-glycero-3-phosphoethanolamine (n-C18:0) in the cytosol. Lysophospholipase L2 (2-acylglycerophosphoethanolamine, n-C18:0) (EC 3.1.1.5), no gene assigned.
- H+ + ocdca + 2-Acyl-sn-glycero-3-phosphoethanolamine (n-C18:0) -> H2O + phosphatidylethanolamine dioctadecanoyl in the cytosol. Phospholipase A1 (phosphatidylethanolamine, n-C18:0) (periplasm) (EC 3.1.1.32), no gene assigned.
- H+ + ocdca + Glycerophosphoglycerol -> H2O + 1-Acyl-sn-glycero-3-phosphoglycerol octadecanoyl in the cytosol. Lysophospholipase L1 (2-acylglycerophosphoglycerol, n-C18:0) (periplasm) (EC 3.1.1.5), no gene assigned.
- H+ + ocdca + 1-Acyl-sn-glycero-3-phosphoglycerol octadecanoyl -> H2O + Phosphatidylglycerol dioctadecanoyl in the cytosol. Phospholipase A2 (phosphatidylglycerol, n-C18:0) (periplasm) (EC 3.1.1.4), no gene assigned.
- 2 Phosphatidylglycerol dioctadecanoyl -> Glycerol + Stearoylcardiolipin (B. subtilis) in the cytosol. stearoyl-cardiolipin synthase, no gene assigned.
- O2 + 2-Octaprenyl-6-methoxyphenol -> H2O + 2-Octaprenyl-6-methoxy-1,4-benzoquinone in the cytosol. 2-octaprenyl-6-methoxyphenol hydroxylase, no gene assigned.
- H2O + 30 UDP-glucose + 30 UDP-N-acetyl-D-galactosamine -> 30 UDP + 30 H+ + 30 UMP + tcam in the cytosol. TECA4S, no gene assigned.
- H2O + Adenosine 3-5-bisphosphate -> Phosphate + AMP in the cytosol. Adenosine 3',5'-bisphosphate 3'-phosphohydrolase (EC 3.1.3.7), no gene assigned.
- 45 CDPglycerol + N-Acetyl-beta-D-mannosaminyl-1,4-N-acetyl-D- glucosaminyldiphosphoundecaprenol -> 45 CMP + 45 H+ + Prenol-45n teichoic acid in the cytosol. CDP-glycerol:poly(glycerophosphate) glycerophosphotransferase (EC 2.7.8.12), no gene assigned.
- 45 UDP-glucose + Prenol-45n teichoic acid <-> 45 UDP + Prenol-45n teichoic acid-glucose substituted in the cytosol. Poly(glycerol-phosphate) alpha-glucosyltransferase (EC 2.4.1.52), encoded by 1590_._325_._peg_._2753 or 1590_._325_._peg_._2754 or 1590_._325_._peg_._2755 or 1590_._325_._peg_._3014.
- 45 ATP + 45 D-Alanine + Prenol-45n teichoic acid -> 45 PPi + 45 AMP + 90 H+ + Prenol-45n teichoic acid-alanine substituted in the cytosol. D-alanine-poly(phosphoribitol) ligase (EC 6.1.1.13), encoded by 1590_._325_._peg_._865 and 1590_._325_._peg_._867 and 1590_._325_._peg_._868.
- S-Adenosyl-L-methionine + Tetrahydropteroyltri-L-glutamate -> S-Adenosyl-homocysteine + H+ + 5-Methyltetrahydropteroyltri-L-glutamate in the cytosol. Methyltransferase (EC 2.1.1.-), encoded by 1590_._325_._peg_._2253 or 1590_._325_._peg_._2672.
- S-Adenosyl-L-methionine + Phospholipid olefinic fatty acid <-> S-Adenosyl-homocysteine + H+ + Phospholipid methylene fatty acid in the cytosol. S-Adenosyl-L-methionine:unsaturated-phospholipid methyltransferase (methenylating) (EC 2.1.1.16), encoded by 1590_._325_._peg_._604.
- S-Adenosyl-homocysteine + H+ + Menaquinone 7 -> S-Adenosyl-L-methionine + 2dmmq7 in the cytosol. S-adenosylmethione:2-demthylmenaquinone methyltransferase (menaquinone 7), no gene assigned.
- NADH + CO2 + PPi + H+ + 2dmmq7 -> NAD + 1-4-Dihydroxy-2-naphthoate + all-trans-Heptaprenyl diphosphate in the cytosol. 1,4-dihydroxy-2-naphthoate octaprenyltransferase, no gene assigned.
- ADP + Glucose-1-phosphate <-> Phosphate + ADPglucose in the cytosol. ADP:alpha-D-aldose-1-phosphate adenylyltransferase (EC 2.7.7.36), encoded by 1590_._325_._peg_._2255.
- ADPglucose + glycogen(n-1) <-> ADP + Glycogen in the cytosol. glycogen synthase (ADPGlc) (EC 2.4.1.21), encoded by 1590_._325_._peg_._2038.
- Phosphate + Glycogen <-> Glucose-1-phosphate + glycogen(n-1) in the cytosol. 1,4-alpha-glucan-branching enzyme, encoded by 1590_._325_._peg_._2039.
- ATP + H2CO3 + Holo-[carboxylase] <-> ADP + Phosphate + H+ + Carboxybiotin-carboxyl-carrier protein in the cytosol. biotin-carboxyl-carrier-protein:carbon-dioxide ligase (ADP-forming) (EC 6.3.4.14), encoded by (1590_._325_._peg_._1170 or 1590_._325_._peg_._264) and (1590_._325_._peg_._3180 or 1590_._325_._peg_._81).
- Acetyl-CoA + Carboxybiotin-carboxyl-carrier protein -> Malonyl-CoA + Holo-[carboxylase] in the cytosol. Acetyl-CoA:carbon-dioxide ligase (ADP-forming) (EC 6.4.1.2), encoded by (1590_._325_._peg_._1168 or 1590_._325_._peg_._262) and (1590_._325_._peg_._1169 or 1590_._325_._peg_._263).